1496.1556.PATRIC.KEGGprot.bhi (csbl/cdifficile_diet_interactions): Glucosinolate biosynthesis
Organism: an organism or community that the file does not name
6 reactions and 1 gene.
The model file names no subsystems; reactions are grouped by the subsystem or pathway that their identifiers have in BiGG, VMH, KEGG or MetaCyc, so a group may be only a fragment of its pathway.
The model names genes by KEGG entries, such as cdf:CD630_09900. These are probably homologs, not this organism's own genes.

1. 2-(2'-methylthio)ethylmalate hydroxymutase (rxn13975_c), EC 5.4.4.-
   2-(2'-Methylthio)ethylmalate <-> 3-(2'-Methylthio)ethylmalate  (cytosol)
   Genes: cdf:CD630_09900

2. 2-(3'-methylthio)heptylmalate hydroxymutase (rxn14156_c), EC 5.4.4.-
   2-(7'-Methylthio)heptylmalate <-> 3-(7'-Methylthio)heptylmalate  (cytosol)
   Genes: cdf:CD630_09900

3. 2-(3'-methylthio)butylmalate hydroxymutase (rxn14059_c), EC 5.4.4.-
   2-(4'-Methylthio)butylmalate <-> 3-(4'-Methylthio)butylmalate  (cytosol)
   Genes: cdf:CD630_09900

4. 2-(3'-methylthio)pentylmalate hydroxymutase (rxn14278_c), EC 5.4.4.-
   2-(5'-Methylthio)pentylmalate <-> 3-(5'-Methylthio)pentylmalate  (cytosol)
   Genes: cdf:CD630_09900

5. 2-(3'-methylthio)hexylmalate hydroxymutase (rxn13995_c), EC 5.4.4.-
   2-(6'-Methylthio)hexylmalate <-> 3-(6'-Methylthio)hexylmalate  (cytosol)
   Genes: cdf:CD630_09900

6. 2-(3'-methylthio)propylmalate hydroxymutase (rxn14248_c), EC 5.4.4.-
   2-(3'-Methylthio)propylmalate <-> 3-(3'-Methylthio)propylmalate  (cytosol)
   Genes: cdf:CD630_09900